One subsystem of AGORA2 Bifidobacterium longum NCC2705, a genome-scale metabolic model of Bifidobacterium longum NCC2705, version 2.01: 90 reactions and 9 genes.

- 1-tetradecanoyl-sn-glycerol 3-phosphate + Tetradecanoyl-CoA (n-C14:0CoA) -> CoA + 1,2-ditetradecanoyl-sn-glycerol 3-phosphate in the cytosol. myristoyl-1-acylglycerol-3-phosphate O-acyltransferase (EC 2.3.1.51), encoded by 206672.9.peg.1084 or 206672.9.peg.282.
- CTP + H+ + 1,2-ditetradecanoyl-sn-glycerol 3-phosphate -> CDP-1,2-ditetradecanoylglycerol + Diphosphate in the cytosol. CDP-diacylglycerol synthetase (n-C14:0) (EC 2.7.7.41), encoded by 206672.9.peg.379.
- CDP-1,2-ditetradecanoylglycerol + Glycerol 3-phosphate -> CMP + H+ + Phosphatidylglycerophosphate (ditetradecanoyl, n-C14:0) in the cytosol. Phosphatidylglycerol synthase (n-C14:0) (EC 2.7.8.5), encoded by 206672.9.peg.270 or 206672.9.peg.449.
- 1-hexadecanoyl-sn-glycerol 3-phosphate + Palmitoyl-CoA (n-C16:0CoA) -> CoA + 1,2-dihexadecanoyl-sn-glycerol 3-phosphate in the cytosol. palmitoyl-1-acylglycerol-3-phosphate O-acyltransferase (EC 2.3.1.51), encoded by 206672.9.peg.1084 or 206672.9.peg.282.
- CTP + H+ + 1,2-dihexadecanoyl-sn-glycerol 3-phosphate -> CDP-1,2-dihexadecanoylglycerol + Diphosphate in the cytosol. CDP-diacylglycerol synthetase (n-C16:0) (EC 2.7.7.41), encoded by 206672.9.peg.379.
- CDP-1,2-dihexadecanoylglycerol + Glycerol 3-phosphate -> CMP + H+ + Phosphatidylglycerophosphate (dihexadecanoyl, n-C16:0) in the cytosol. Phosphatidylglycerol synthase (n-C16:0) (EC 2.7.8.5), encoded by 206672.9.peg.270 or 206672.9.peg.449.
- 1-octadecanoyl-sn-glycerol 3-phosphate + Stearoyl-CoA (n-C18:0CoA) -> CoA + 1,2-dioctadecanoyl-sn-glycerol 3-phosphate in the cytosol. stearoyl-1-acylglycerol-3-phosphate O-acyltransferase (EC 2.3.1.51), encoded by 206672.9.peg.1084 or 206672.9.peg.282.
- CTP + H+ + 1,2-dioctadecanoyl-sn-glycerol 3-phosphate -> CDP-1,2-dioctadecanoylglycerol + Diphosphate in the cytosol. CDP-diacylglycerol synthetase (n-C18:0) (EC 2.7.7.41), encoded by 206672.9.peg.379.
- CDP-1,2-dioctadecanoylglycerol + Glycerol 3-phosphate -> CMP + H+ + Phosphatidylglycerophosphate (dioctadecanoyl, n-C18:0) in the cytosol. Phosphatidylglycerol synthase (n-C18:0) (EC 2.7.8.5), encoded by 206672.9.peg.270 or 206672.9.peg.449.
- 1-anteisopentadecanoyl-sn-glycerol 3-phosphate (12-methyl-tetradecanoyl, anteiso-C15) + fa4coa,Anteiso-C15:0 CoA Anteisopentadecanoyl-CoA -> CoA + H+ + 1,2-dianteisopentadecanoyl-sn-glycerol 3-phosphate (12-methyl-tetradecanoyl, anteiso-C15) in the cytosol. anteisopentadecanoyl-1-acylglycerol-3-phosphate O-acyltransferase (EC 2.3.1.51), encoded by 206672.9.peg.1084 or 206672.9.peg.282.
- CTP + H+ + 1,2-dianteisopentadecanoyl-sn-glycerol 3-phosphate (12-methyl-tetradecanoyl, anteiso-C15) -> CDP-1,2-dianteisopentadecanoylglycerol (12-methyl-tetradecanoyl, anteiso-C15) + Diphosphate in the cytosol. anteisopentadecanoyl-phosphatidate cytidylyltransferase (EC 2.7.7.41), encoded by 206672.9.peg.379.
- CDP-1,2-dianteisopentadecanoylglycerol (12-methyl-tetradecanoyl, anteiso-C15) + Glycerol 3-phosphate -> CMP + H+ + Phosphatidylglycerophosphate (12-methyl-tetradecanoyl, anteiso-C15) in the cytosol. anteisopentadecanoyl-CDPdiacylglycerolsn-glycerol-3-phosphate 3-phosphatidyltransferase (EC 2.7.8.5), encoded by 206672.9.peg.270 or 206672.9.peg.449.
- 1-anteisoheptadecanoyl-sn-glycerol 3-phosphate (14-methyl-hexadecanoyl, anteiso-C17) + fa12coa,Anteiso-C17:0 CoA Anteisoheptadecanoyl-CoA -> CoA + 1,2-dianteisoheptadecanoyl-sn-glycerol 3-phosphate (14-methyl-hexadecanoyl, anteiso-C17) in the cytosol. anteisoheptadecanoyl-1-acylglycerol-3-phosphate O-acyltransferase (EC 2.3.1.51), encoded by 206672.9.peg.1084 or 206672.9.peg.282.
- CTP + H+ + 1,2-dianteisoheptadecanoyl-sn-glycerol 3-phosphate (14-methyl-hexadecanoyl, anteiso-C17) -> CDP-1,2-dianteisoheptadecanoylglycerol (14-methyl-hexadecanoyl, anteiso-C17) + Diphosphate in the cytosol. anteisoheptadecanoyl-phosphatidate cytidylyltransferase (EC 2.7.7.41), encoded by 206672.9.peg.379.
- CDP-1,2-dianteisoheptadecanoylglycerol (14-methyl-hexadecanoyl, anteiso-C17) + Glycerol 3-phosphate -> CMP + H+ + Phosphatidylglycerophosphate (14-methyl-hexadecanoyl, anteiso-C17) in the cytosol. anteisoheptadecanoyl-CDPdiacylglycerolsn-glycerol-3-phosphate 3-phosphatidyltransferase (EC 2.7.8.5), encoded by 206672.9.peg.270 or 206672.9.peg.449.
- 1-isotetradecanoyl-sn-glycerol 3-phosphate (12-methyl-tridecanoyl, iso-C14) + fa1coa,Iso-C14:0 CoA Isotetradecanoyl-CoA -> CoA + H+ + 1,2-diisotetradecanoyl-sn-glycerol 3-phosphate (12-methyl-tridecanoyl, iso-C14) in the cytosol. isotetradecanoyl-1-acylglycerol-3-phosphate O-acyltransferase (EC 2.3.1.51), encoded by 206672.9.peg.1084 or 206672.9.peg.282.
- CTP + H+ + 1,2-diisotetradecanoyl-sn-glycerol 3-phosphate (12-methyl-tridecanoyl, iso-C14) -> CDP-1,2-diisotetradecanoylglycerol (12-methyl-tridecanoyl, iso-C14) + Diphosphate in the cytosol. isotetradecanoyl-phosphatidate cytidylyltransferase (EC 2.7.7.41), encoded by 206672.9.peg.379.
- CDP-1,2-diisotetradecanoylglycerol (12-methyl-tridecanoyl, iso-C14) + Glycerol 3-phosphate -> CMP + H+ + Phosphatidylglycerophosphate (12-methyltridecanoyl, iso-C14) in the cytosol. isotetradecanoyl-CDPdiacylglycerolsn-glycerol-3-phosphate 3-phosphatidyltransferase (EC 2.7.8.5), encoded by 206672.9.peg.270 or 206672.9.peg.449.
- 1-isopentadecanoyl-sn-glycerol 3-phosphate (13-methyl-tetradecanoyl, iso-C15) + fa3coa,Iso-C15:0 CoA Isopentadecanoyl-CoA -> CoA + H+ + 1,2-diisopentadecanoyl-sn-glycerol 3-phosphate (13-methyl-tetradecanoyl, iso-C15) in the cytosol. isopentadecanoyl-1-acylglycerol-3-phosphate O-acyltransferase (EC 2.3.1.51), encoded by 206672.9.peg.1084 or 206672.9.peg.282.
- CTP + H+ + 1,2-diisopentadecanoyl-sn-glycerol 3-phosphate (13-methyl-tetradecanoyl, iso-C15) -> CDP-1,2-diisopentadecanoylglycerol (13-methyl-tetradecanoyl, iso-C15) + Diphosphate in the cytosol. isopentadecanoyl-phosphatidate cytidylyltransferase (EC 2.7.7.41), encoded by 206672.9.peg.379.
- CDP-1,2-diisopentadecanoylglycerol (13-methyl-tetradecanoyl, iso-C15) + Glycerol 3-phosphate -> CMP + H+ + Phosphatidylglycerophosphate (13-methyltetradecanoyl, iso-C15) in the cytosol. isopentadecanoyl-CDPdiacylglycerolsn-glycerol-3-phosphate 3-phosphatidyltransferase (EC 2.7.8.5), encoded by 206672.9.peg.270 or 206672.9.peg.449.
- 1-isohexadecanoyl-sn-glycerol 3-phosphate (14-methyl-pentadecanoyl, iso-C16) + fa6coa,Iso-C16:0 CoA Isohexadecanoyl-CoA -> CoA + H+ + 1,2-diisohexadecanoyl-sn-glycerol 3-phosphate (14-methyl-pentadecanoyl, iso-C16) in the cytosol. isohexadecanoyl-1-acylglycerol-3-phosphate O-acyltransferase (EC 2.3.1.51), encoded by 206672.9.peg.1084 or 206672.9.peg.282.
- CTP + H+ + 1,2-diisohexadecanoyl-sn-glycerol 3-phosphate (14-methyl-pentadecanoyl, iso-C16) -> CDP-1,2-diisohexadecanoylglycerol (14-methyl-pentadecanoyl, iso-C16) + Diphosphate in the cytosol. isohexadecanoyl-phosphatidate cytidylyltransferase (EC 2.7.7.41), encoded by 206672.9.peg.379.
- CDP-1,2-diisohexadecanoylglycerol (14-methyl-pentadecanoyl, iso-C16) + Glycerol 3-phosphate -> CMP + H+ + Phosphatidylglycerophosphate (14-methylpentadecanoyl, iso-C16) in the cytosol. isohexadecanoyl-CDPdiacylglycerolsn-glycerol-3-phosphate 3-phosphatidyltransferase (EC 2.7.8.5), encoded by 206672.9.peg.270 or 206672.9.peg.449.
- 1-isoheptadecanoyl-sn-glycerol 3-phosphate (15-methyl-hexadecanoyl, iso-C17) + fa11coa, Iso-C17:0 CoA Isoheptadecanoyl-CoA -> CoA + 1,2-diisoheptadecanoyl-sn-glycerol 3-phosphate (15-methyl-hexadecanoyl, iso-C17) in the cytosol. isoheptadecanoyl-1-acylglycerol-3-phosphate O-acyltransferase (EC 2.3.1.51), encoded by 206672.9.peg.1084 or 206672.9.peg.282.
- CTP + H+ + 1,2-diisoheptadecanoyl-sn-glycerol 3-phosphate (15-methyl-hexadecanoyl, iso-C17) -> CDP-1,2-diisoheptadecanoylglycerol (15-methyl-hexadecanoyl, iso-C17) + Diphosphate in the cytosol. isoheptadecanoyl-phosphatidate cytidylyltransferase (EC 2.7.7.41), encoded by 206672.9.peg.379.
- CDP-1,2-diisoheptadecanoylglycerol (15-methyl-hexadecanoyl, iso-C17) + Glycerol 3-phosphate -> CMP + H+ + Phosphatidylglycerophosphate (15-methyl-hexadecanoyl, iso-C17) in the cytosol. isoheptadecanoyl-CDPdiacylglycerolsn-glycerol-3-phosphate 3-phosphatidyltransferase (EC 2.7.8.5), encoded by 206672.9.peg.270 or 206672.9.peg.449.
- 1-acyl-sn-glycerol 3-phosphate(2-) + Dodecanoyl-ACP (n-C12:0ACP) -> acyl carrier protein + 1,2-didodecanoyl-sn-glycerol 3-phosphate in the cytosol. 1-tetradecanoyl-sn-glycerol 3-phosphate O-acyltransferase (n-C12:0) (EC 2.3.1.51), encoded by 206672.9.peg.1084 or 206672.9.peg.282.
- CTP + H+ + 1,2-didodecanoyl-sn-glycerol 3-phosphate -> CDP-1,2-didodecanoylglycerol + Diphosphate in the cytosol. CDP-diacylglycerol synthetase (n-C12:0) (EC 2.7.7.41), encoded by 206672.9.peg.379.
- CDP-1,2-didodecanoylglycerol + Glycerol 3-phosphate -> CMP + H+ + Phosphatidylglycerophosphate (didodecanoyl, n-C12:0) in the cytosol. Phosphatidylglycerol synthase (n-C12:0) (EC 2.7.8.5), encoded by 206672.9.peg.270 or 206672.9.peg.449.
- 1-tetradecanoyl-sn-glycerol 3-phosphate + Myristoyl-ACP (n-C14:0ACP) -> acyl carrier protein + 1,2-ditetradecanoyl-sn-glycerol 3-phosphate in the cytosol. 1-tetradecanoyl-sn-glycerol 3-phosphate O-acyltransferase (n-C14:0) (EC 2.3.1.51), encoded by 206672.9.peg.1084 or 206672.9.peg.282.
- 1-tetradec-7-enoyl-sn-glycerol 3-phosphate + cis-tetradec-7-enoyl-[acyl-carrier protein] (n-C14:1) -> acyl carrier protein + 1,2-ditetradec-7-enoyl-sn-glycerol 3-phosphate in the cytosol. 1-tetradec-7-enoyl-sn-glycerol 3-phosphate O-acyltransferase (n-C14:1) (EC 2.3.1.51), encoded by 206672.9.peg.1084 or 206672.9.peg.282.
- CTP + H+ + 1,2-ditetradec-7-enoyl-sn-glycerol 3-phosphate -> CDP-1,2-ditetradec-7-enoylglycerol + Diphosphate in the cytosol. CDP-diacylglycerol synthetase (n-C14:1) (EC 2.7.7.41), encoded by 206672.9.peg.379.
- CDP-1,2-ditetradec-7-enoylglycerol + Glycerol 3-phosphate -> CMP + H+ + Phosphatidylglycerophosphate (ditetradec-7-enoyl, n-C14:1) in the cytosol. Phosphatidylglycerol synthase (n-C14:1) (EC 2.7.8.5), encoded by 206672.9.peg.270 or 206672.9.peg.449.
- 1-hexadecanoyl-sn-glycerol 3-phosphate + Palmitoyl-ACP (n-C16:0ACP) -> acyl carrier protein + 1,2-dihexadecanoyl-sn-glycerol 3-phosphate in the cytosol. 1-hexadecanoyl-sn-glycerol 3-phosphate O-acyltransferase (n-C16:0) (EC 2.3.1.51), encoded by 206672.9.peg.1084 or 206672.9.peg.282.
- 1-hexadec-9-enoyl-sn-glycerol 3-phosphate + cis-hexadec-9-enoyl-[acyl-carrier protein] (n-C16:1) -> acyl carrier protein + 1,2-dihexadec-9-enoyl-sn-glycerol 3-phosphate in the cytosol. 1-hexadec-7-enoyl-sn-glycerol 3-phosphate O-acyltransferase (n-C16:1) (EC 2.3.1.51), encoded by 206672.9.peg.1084 or 206672.9.peg.282.
- CTP + H+ + 1,2-dihexadec-9-enoyl-sn-glycerol 3-phosphate -> CDP-1,2-dihexadec-9-enoylglycerol + Diphosphate in the cytosol. CDP-diacylglycerol synthetase (n-C16:1) (EC 2.7.7.41), encoded by 206672.9.peg.379.
- CDP-1,2-dihexadec-9-enoylglycerol + Glycerol 3-phosphate -> CMP + H+ + Phosphatidylglycerophosphate (dihexadec-9-enoyl, n-C16:1) in the cytosol. Phosphatidylglycerol synthase (n-C16:1) (EC 2.7.8.5), encoded by 206672.9.peg.270 or 206672.9.peg.449.
- 1-octadecanoyl-sn-glycerol 3-phosphate + Octadecanoyl-ACP (n-C18:0ACP) -> acyl carrier protein + 1,2-dioctadecanoyl-sn-glycerol 3-phosphate in the cytosol. 1-octadecanoyl-sn-glycerol 3-phosphate O-acyltransferase (n-C18:0) (EC 2.3.1.51), encoded by 206672.9.peg.1084 or 206672.9.peg.282.
- 1-octadec-11-enoyl-sn-glycerol 3-phosphate + cis-octadec-11-enoyl-[acyl-carrier protein] (n-C18:1) -> acyl carrier protein + 1,2-dioctadec-11-enoyl-sn-glycerol 3-phosphate in the cytosol. 1-octadec-7-enoyl-sn-glycerol 3-phosphate O-acyltransferase (n-C18:1) (EC 2.3.1.51), encoded by 206672.9.peg.1084 or 206672.9.peg.282.
- CTP + H+ + 1,2-dioctadec-11-enoyl-sn-glycerol 3-phosphate -> CDP-1,2-dioctadec-11-enoylglycerol + Diphosphate in the cytosol. CDP-diacylglycerol synthetase (n-C18:1) (EC 2.7.7.41), encoded by 206672.9.peg.379.
- CDP-1,2-dioctadec-11-enoylglycerol + Glycerol 3-phosphate -> CMP + H+ + Phosphatidylglycerophosphate (dioctadec-11-enoyl, n-C18:1) in the cytosol. Phosphatidylglycerol synthase (n-C18:1) (EC 2.7.8.5), encoded by 206672.9.peg.270 or 206672.9.peg.449.
- sn-Glycero-3-phosphocholine + H2O -> Choline + Glycerol 3-phosphate + H+ in the cytosol. Glycerophosphodiester Phosphodiesterase (Glycerophosphocholine) (EC 3.1.4.2, 3.1.4.46), encoded by 206672.9.peg.1537.
- CTP + Glycerol 3-phosphate + H+ -> CDPglycerol + Diphosphate in the cytosol. glycerol-3-phosphate cytidylyltransferase (EC 2.7.7.39), encoded by 206672.9.peg.1511.
- Glycerol 3-phosphate + NAD+ <-> Dihydroxyacetone phosphate + H+ + NADH in the cytosol. Glycerol-3-Phosphate Dehydrogenase (NAD) (EC 1.1.1.94), encoded by 206672.9.peg.1083.
- Glycerol 3-phosphate + NADP+ -> Dihydroxyacetone phosphate + H+ + NADPH in the cytosol. glycerol-3-phosphate dehydrogenase (NADP) (EC 1.1.1.94), encoded by 206672.9.peg.1083.
- 1-acyl-sn-glycerol 3-phosphate(2-) + H2O -> laurate + Glycerol 3-phosphate + H+ in the cytosol. Lysophospholipase L1 (2-acylglycerophosphotidate, n-C12:0) (EC 3.1.1.5), encoded by 206672.9.peg.1321.
- 1-tetradecanoyl-sn-glycerol 3-phosphate + H2O -> Glycerol 3-phosphate + H+ + tetradecanoate (n-C14:0) in the cytosol. Lysophospholipase L1 (2-acylglycerophosphotidate, n-C14:0) (EC 3.1.1.5), encoded by 206672.9.peg.1321.
- 1-tetradec-7-enoyl-sn-glycerol 3-phosphate + H2O -> Glycerol 3-phosphate + H+ + tetradecenoate (n-C14:1) in the cytosol. Lysophospholipase L1 (2-acylglycerophosphotidate, n-C14:1) (EC 3.1.1.5), encoded by 206672.9.peg.1321.
- 1-hexadecanoyl-sn-glycerol 3-phosphate + H2O -> Glycerol 3-phosphate + H+ + Hexadecanoate (n-C16:0) in the cytosol. Lysophospholipase L1 (2-acylglycerophosphotidate, n-C16:0) (EC 3.1.1.5), encoded by 206672.9.peg.1321.
- 1-hexadec-9-enoyl-sn-glycerol 3-phosphate + H2O -> Glycerol 3-phosphate + H+ + Hexadecenoate (n-C16:1) in the cytosol. Lysophospholipase L1 (2-acylglycerophosphotidate, n-C16:1) (EC 3.1.1.5), encoded by 206672.9.peg.1321.
- 1-octadecanoyl-sn-glycerol 3-phosphate + H2O -> Glycerol 3-phosphate + H+ + octadecanoate (n-C18:0) in the cytosol. Lysophospholipase L1 (2-acylglycerophosphotidate, n-C18:0) (EC 3.1.1.5), encoded by 206672.9.peg.1321.
- 1-octadec-11-enoyl-sn-glycerol 3-phosphate + H2O -> Glycerol 3-phosphate + H+ + octadecenoate (n-C18:1) in the cytosol. Lysophospholipase L1 (2-acylglycerophosphotidate, n-C18:1) (EC 3.1.1.5), encoded by 206672.9.peg.1321.
- 1-Acyl-sn-glycero-3-phosphoethanolamine (n-C12:0) + H2O -> laurate + sn-Glycero-3-phosphoethanolamine + H+ in the cytosol. Lysophospholipase L1 (2-acylglycerophosphoethanolamine, n-C12:0) (EC 3.1.1.5), encoded by 206672.9.peg.1321.
- sn-Glycero-3-phosphoethanolamine + H2O -> Ethanolamine + Glycerol 3-phosphate + H+ in the cytosol. Glycerophosphodiester phosphodiesterase (Glycerophosphoethanolamine) (EC 3.1.4.46), encoded by 206672.9.peg.1537.
- 1-Acyl-sn-glycero-3-phosphoethanolamine (n-C14:0) + H2O -> sn-Glycero-3-phosphoethanolamine + H+ + tetradecanoate (n-C14:0) in the cytosol. Lysophospholipase L1 (2-acylglycerophosphoethanolamine, n-C14:0) (EC 3.1.1.5), encoded by 206672.9.peg.1321.
- 1-Acyl-sn-glycero-3-phosphoethanolamine (n-C14:1) + H2O -> sn-Glycero-3-phosphoethanolamine + H+ + tetradecenoate (n-C14:1) in the cytosol. Lysophospholipase L1 (2-acylglycerophosphoethanolamine, n-C14:1) (EC 3.1.1.5), encoded by 206672.9.peg.1321.
- 1-Acyl-sn-glycero-3-phosphoethanolamine (n-C16:0) + H2O -> sn-Glycero-3-phosphoethanolamine + H+ + Hexadecanoate (n-C16:0) in the cytosol. Lysophospholipase L1 (2-acylglycerophosphoethanolamine, n-C16:0) (EC 3.1.1.5), encoded by 206672.9.peg.1321.
- 1-Acyl-sn-glycero-3-phosphoethanolamine (n-C16:1) + H2O -> sn-Glycero-3-phosphoethanolamine + H+ + Hexadecenoate (n-C16:1) in the cytosol. Lysophospholipase L1 (2-acylglycerophosphoethanolamine, n-C16:1) (EC 3.1.1.5), encoded by 206672.9.peg.1321.
- 1-Acyl-sn-glycero-3-phosphoethanolamine (n-C18:0) + H2O -> sn-Glycero-3-phosphoethanolamine + H+ + octadecanoate (n-C18:0) in the cytosol. Lysophospholipase L1 (2-acylglycerophosphoethanolamine, n-C18:0) (EC 3.1.1.5), encoded by 206672.9.peg.1321.
- 1-Acyl-sn-glycero-3-phosphoethanolamine (n-C18:1) + H2O -> sn-Glycero-3-phosphoethanolamine + H+ + octadecenoate (n-C18:1) in the cytosol. Lysophospholipase L1 (2-acylglycerophosphoethanolamine, n-C18:1) (EC 3.1.1.5), encoded by 206672.9.peg.1321.
- 1-Acyl-sn-glycero-3-phosphoglycerol (n-C12:0) + H2O -> laurate + Glycerophosphoglycerol + H+ in the cytosol. Lysophospholipase L1 (2-acylglycerophosphoglycerol, n-C12:0) (EC 3.1.1.5), encoded by 206672.9.peg.1321.
- Glycerophosphoglycerol + H2O -> Glycerol 3-phosphate + Glycerol + H+ in the cytosol. Glycerophosphodiester phosphodiesterase (Glycerophosphoglycerol) (EC 3.1.4.46), encoded by 206672.9.peg.1537.
- 1-Acyl-sn-glycero-3-phosphoglycerol (n-C14:0) + H2O -> Glycerophosphoglycerol + H+ + tetradecanoate (n-C14:0) in the cytosol. Lysophospholipase L1 (2-acylglycerophosphoglycerol, n-C14:0) (EC 3.1.1.5), encoded by 206672.9.peg.1321.
- 1-Acyl-sn-glycero-3-phosphoglycerol (n-C14:1) + H2O -> Glycerophosphoglycerol + H+ + tetradecenoate (n-C14:1) in the cytosol. Lysophospholipase L1 (2-acylglycerophosphoglycerol, n-C14:1) (EC 3.1.1.5), encoded by 206672.9.peg.1321.
- 1-Acyl-sn-glycero-3-phosphoglycerol (n-C16:0) + H2O -> Glycerophosphoglycerol + H+ + Hexadecanoate (n-C16:0) in the cytosol. Lysophospholipase L1 (2-acylglycerophosphoglycerol, n-C16:0) (EC 3.1.1.5), encoded by 206672.9.peg.1321.
- 1-Acyl-sn-glycero-3-phosphoglycerol (n-C16:1) + H2O -> Glycerophosphoglycerol + H+ + Hexadecenoate (n-C16:1) in the cytosol. Lysophospholipase L1 (2-acylglycerophosphoglycerol, n-C16:1) (EC 3.1.1.5), encoded by 206672.9.peg.1321.
- 1-Acyl-sn-glycero-3-phosphoglycerol (n-C18:0) + H2O -> Glycerophosphoglycerol + H+ + octadecanoate (n-C18:0) in the cytosol. Lysophospholipase L1 (2-acylglycerophosphoglycerol, n-C18:0) (EC 3.1.1.5), encoded by 206672.9.peg.1321.
- 1-Acyl-sn-glycero-3-phosphoglycerol (n-C18:1) + H2O -> Glycerophosphoglycerol + H+ + octadecenoate (n-C18:1) in the cytosol. Lysophospholipase L1 (2-acylglycerophosphoglycerol, n-C18:1) (EC 3.1.1.5), encoded by 206672.9.peg.1321.
- 2-dodecanoyl-sn-glycerol 3-phosphate + H2O -> laurate + Glycerol 3-phosphate + 2 H+ in the cytosol. Lysophospholipase L2 (2-acylglycerophosphotidate, n-C12:0) (EC 3.1.1.5), encoded by 206672.9.peg.1321.
- 2-tetradecanoyl-sn-glycerol 3-phosphate + H2O -> Glycerol 3-phosphate + 2 H+ + tetradecanoate (n-C14:0) in the cytosol. Lysophospholipase L2 (2-acylglycerophosphotidate, n-C14:0) (EC 3.1.1.5), encoded by 206672.9.peg.1321.
- 2-tetradec-7-enoyl-sn-glycerol 3-phosphate + H2O -> Glycerol 3-phosphate + 2 H+ + tetradecenoate (n-C14:1) in the cytosol. Lysophospholipase L2 (2-acylglycerophosphotidate, n-C14:1) (EC 3.1.1.5), encoded by 206672.9.peg.1321.
- 2-hexadecanoyl-sn-glycerol 3-phosphate + H2O -> Glycerol 3-phosphate + 2 H+ + Hexadecanoate (n-C16:0) in the cytosol. Lysophospholipase L2 (2-acylglycerophosphotidate, n-C16:0) (EC 3.1.1.5), encoded by 206672.9.peg.1321.
- 2-hexadec-9-enoyl-sn-glycerol 3-phosphate + H2O -> Glycerol 3-phosphate + 2 H+ + Hexadecenoate (n-C16:1) in the cytosol. Lysophospholipase L2 (2-acylglycerophosphotidate, n-C16:1) (EC 3.1.1.5), encoded by 206672.9.peg.1321.
- 2-octadecanoyl-sn-glycerol 3-phosphate + H2O -> Glycerol 3-phosphate + 2 H+ + octadecanoate (n-C18:0) in the cytosol. Lysophospholipase L2 (2-acylglycerophosphotidate, n-C18:0) (EC 3.1.1.5), encoded by 206672.9.peg.1321.
- 2-octadec-11-enoyl-sn-glycerol 3-phosphate + H2O -> Glycerol 3-phosphate + 2 H+ + octadecenoate (n-C18:1) in the cytosol. Lysophospholipase L2 (2-acylglycerophosphotidate, n-C18:1) (EC 3.1.1.5), encoded by 206672.9.peg.1321.
- 2-Acyl-sn-glycero-3-phosphoethanolamine (n-C12:0) + H2O -> laurate + sn-Glycero-3-phosphoethanolamine + H+ in the cytosol. Lysophospholipase L2 (2-acylglycerophosphoethanolamine, n-C12:0) (EC 3.1.1.5), encoded by 206672.9.peg.1321.
- 2-Acyl-sn-glycero-3-phosphoethanolamine (n-C14:0) + H2O -> sn-Glycero-3-phosphoethanolamine + H+ + tetradecanoate (n-C14:0) in the cytosol. Lysophospholipase L2 (2-acylglycerophosphoethanolamine, n-C14:0) (EC 3.1.1.5), encoded by 206672.9.peg.1321.
- 2-Acyl-sn-glycero-3-phosphoethanolamine (n-C14:1) + H2O -> sn-Glycero-3-phosphoethanolamine + H+ + tetradecenoate (n-C14:1) in the cytosol. Lysophospholipase L2 (2-acylglycerophosphoethanolamine, n-C14:1) (EC 3.1.1.5), encoded by 206672.9.peg.1321.
- 2-Acyl-sn-glycero-3-phosphoethanolamine (n-C16:0) + H2O -> sn-Glycero-3-phosphoethanolamine + H+ + Hexadecanoate (n-C16:0) in the cytosol. Lysophospholipase L2 (2-acylglycerophosphoethanolamine, n-C16:0) (EC 3.1.1.5), encoded by 206672.9.peg.1321.
- 2-Acyl-sn-glycero-3-phosphoethanolamine (n-C16:1) + H2O -> sn-Glycero-3-phosphoethanolamine + H+ + Hexadecenoate (n-C16:1) in the cytosol. Lysophospholipase L2 (2-acylglycerophosphoethanolamine, n-C16:1) (EC 3.1.1.5), encoded by 206672.9.peg.1321.
- 2-Acyl-sn-glycero-3-phosphoethanolamine (n-C18:0) + H2O -> sn-Glycero-3-phosphoethanolamine + H+ + octadecanoate (n-C18:0) in the cytosol. Lysophospholipase L2 (2-acylglycerophosphoethanolamine, n-C18:0) (EC 3.1.1.5), encoded by 206672.9.peg.1321.
- 2-Acyl-sn-glycero-3-phosphoethanolamine (n-C18:1) + H2O -> sn-Glycero-3-phosphoethanolamine + H+ + octadecenoate (n-C18:1) in the cytosol. Lysophospholipase L2 (2-acylglycerophosphoethanolamine, n-C18:1) (EC 3.1.1.5), encoded by 206672.9.peg.1321.
- 2-Acyl-sn-glycero-3-phosphoglycerol (n-C12:0) + H2O -> laurate + Glycerophosphoglycerol + H+ in the cytosol. Lysophospholipase L2 (2-acylglycerophosphoglycerol, n-C12:0) (EC 3.1.1.5), encoded by 206672.9.peg.1321.
- 2-Acyl-sn-glycero-3-phosphoglycerol (n-C14:0) + H2O -> Glycerophosphoglycerol + H+ + tetradecanoate (n-C14:0) in the cytosol. Lysophospholipase L2 (2-acylglycerophosphoglycerol, n-C14:0) (EC 3.1.1.5), encoded by 206672.9.peg.1321.
- 2-Acyl-sn-glycero-3-phosphoglycerol (n-C14:1) + H2O -> Glycerophosphoglycerol + H+ + tetradecenoate (n-C14:1) in the cytosol. Lysophospholipase L2 (2-acylglycerophosphoglycerol, n-C14:1) (EC 3.1.1.5), encoded by 206672.9.peg.1321.
- 2-Acyl-sn-glycero-3-phosphoglycerol (n-C16:0) + H2O -> Glycerophosphoglycerol + H+ + Hexadecanoate (n-C16:0) in the cytosol. Lysophospholipase L2 (2-acylglycerophosphoglycerol, n-C16:0) (EC 3.1.1.5), encoded by 206672.9.peg.1321.
- 2-Acyl-sn-glycero-3-phosphoglycerol (n-C16:1) + H2O -> Glycerophosphoglycerol + H+ + Hexadecenoate (n-C16:1) in the cytosol. Lysophospholipase L2 (2-acylglycerophosphoglycerol, n-C16:1) (EC 3.1.1.5), encoded by 206672.9.peg.1321.
- 2-Acyl-sn-glycero-3-phosphoglycerol (n-C18:0) + H2O -> Glycerophosphoglycerol + H+ + octadecanoate (n-C18:0) in the cytosol. Lysophospholipase L2 (2-acylglycerophosphoglycerol, n-C18:0) (EC 3.1.1.5), encoded by 206672.9.peg.1321.
- 2-Acyl-sn-glycero-3-phosphoglycerol (n-C18:1) + H2O -> Glycerophosphoglycerol + H+ + octadecenoate (n-C18:1) in the cytosol. Lysophospholipase L2 (2-acylglycerophosphoglycerol, n-C18:1) (EC 3.1.1.5), encoded by 206672.9.peg.1321.

Subsystem: Glycerophospholipid metabolism